One subsystem of plastidial_model_duplicated_restricted_media_noATP_UB_5_21d_sbicolor_thylakoid (samseaver/omic_amn_mm), a genome-scale metabolic model of an organism or community that the file does not name: 3 reactions.
The model file names no subsystems; reactions are grouped by the subsystem or pathway that their identifiers have in BiGG, VMH, KEGG or MetaCyc, so a group may be only a fragment of its pathway.

- 2 Reduced-ferredoxins + NADP + H+ -> 2 Oxidized-ferredoxins + NADPH in the d0. NADP+:ferredoxin oxidoreductase (EC 1.18.1.2), no gene assigned.
- 2 Plastoquinone A [d0] + 2 H2O [d0] + 4 hn [d0] + 4 H+ [d0] -> 4 H+ [y0] + O2 [d0] + 2 Plastoquinol-9 [d0]. H2O:plastoquinone reductase (light-dependent) (EC 1.10.3.9), no gene assigned.
- Plastoquinol-9 [d0] + 2 Oxidized-Plastocyanins [d0] + 2 H+ [d0] -> Plastoquinone A [d0] + 2 Plastocyanin-Reduced [d0] + 4 H+ [y0]. cytochrome b6/ complex (EC 1.10.9.1, 1.10.99.1), no gene assigned.

Subsystem: oxygenic photosynthesis